AGORA2 Staphylococcus aureus M1578: Ubiquinone and other terpenoid-quinone biosynthesis
Organism: Staphylococcus aureus M1578
24 reactions and 12 genes.

reaction | equation | compartment | EC | gene rule | PMID
HBZOPT: Hydroxybenzoate octaprenyltransferase | 4-hydroxybenzoate + all-trans-Octaprenyl diphosphate -> 3-Octaprenyl-4-hydroxybenzoate + Diphosphate | cytosol | 2.5.1.39 | - | -
OPHBDC: Octaprenyl-hydroxybenzoate decarboxylase | 3-Octaprenyl-4-hydroxybenzoate + H+ -> 2-Octaprenylphenol + CO2 | cytosol | 4.1.1.- | - | -
OPHHX3: 2-Octaprenylphenol hydroxylase (anaerobic) | 2-Octaprenylphenol + 2 ATP + 3 H2O + NAD+ -> 2-Octaprenyl-6-hydroxyphenol + 2 ADP + 3 H+ + NADH + 2 phosphate | cytosol | - | - | -
OHPHM: 2-octaprenyl-6-hydroxyphenol methylase | 2-Octaprenyl-6-hydroxyphenol + S-Adenosyl-L-methionine -> 2-Octaprenyl-6-methoxyphenol + S-Adenosyl-L-homocysteine + H+ | cytosol | 2.1.1.222, 2.1.1.64 | - | -
OMPHHX3: 2-octaprenyl-6-methoxyphenol hydroxylase (anaerobic) | 2-Octaprenyl-6-methoxyphenol + 2 ATP + 3 H2O + NAD+ -> 2-Octaprenyl-6-methoxy-1,4-benzoquinol + 2 ADP + 3 H+ + NADH + 2 phosphate | cytosol | 1.14.13.- | - | -
OMBZLM: 2-Octaprenyl-6-methoxy-benzoquinol methylase | 2-Octaprenyl-6-methoxy-1,4-benzoquinol + S-Adenosyl-L-methionine -> 2-Octaprenyl-3-methyl-6-methoxy- 1,4-benzoquinol + S-Adenosyl-L-homocysteine + H+ | cytosol | 2.1.1.201 | - | -
OMMBLHX3: 2-Octaprenyl-3-methyl-6-methoxy-1,4-benzoquinol hydroxylase (anaerobic) | 2-Octaprenyl-3-methyl-6-methoxy- 1,4-benzoquinol + 2 ATP + 3 H2O + NAD+ -> 2-Octaprenyl-3-methyl-5-hydroxy-6-methoxy-1,4-benzoquinol + 2 ADP + 3 H+ + NADH + 2 phosphate | cytosol | 1.14.13.- | - | -
DMQMT: 3-Dimethylubiquinonol 3-methyltransferase | 2-Octaprenyl-3-methyl-5-hydroxy-6-methoxy-1,4-benzoquinol + S-Adenosyl-L-methionine -> S-Adenosyl-L-homocysteine + H+ + Ubiquinol-8 | cytosol | 2.1.1.64 | - | -
AMMQT72: S-adenosylmethione,2-demthylmenaquinone methyltransferase (menaquinone 7) | S-Adenosyl-L-homocysteine + Menaquinol 7 + NADP+ -> 2-Demethylmenaquinone 7 + S-Adenosyl-L-methionine + NADPH | cytosol | - | - | -
DHNAOT7: 1,4-dihydroxy-2-naphthoate polyprenyltransferase | 2-Demethylmenaquinone 7 + CO2 + NADH + Diphosphate -> 1,4-Dihydroxy-2-naphthoate + all-trans-Heptaprenyl diphosphate + NAD+ | cytosol | 2.5.1.74 | - | -
DHNAOT: 1,4-dihydroxy-2-naphthoate octaprenyltransferase | 1,4-Dihydroxy-2-naphthoate + all-trans-Octaprenyl diphosphate -> 2-Demethylmenaquinone 8 + CO2 + H+ + Diphosphate | cytosol | - | 1158506.3.943.peg | -
AMMQT8r: S-adenosylmethione:2-demthylmenaquinone methyltransferase (menaquinone 8) | 2-Demethylmenaquinone 8 + S-Adenosyl-L-methionine <-> S-Adenosyl-L-homocysteine + H+ + Menaquinone 8 | cytosol | - | 1158506.3.212.peg or 1158506.3.1377.peg | -
DHNAOT4: 1,4-dihydroxy-2-naphthoate octaprenyltransferase | 1,4-Dihydroxy-2-naphthoate + H+ + all-trans-Octaprenyl diphosphate -> 2-Demethylmenaquinol 8 + CO2 + Diphosphate | cytosol | 2.5.1.74 | - | -
AMMQLT8: S-adenosylmethione:2-demthylmenaquinole methyltransferase (menaquinone 8) | 2-Demethylmenaquinol 8 + S-Adenosyl-L-methionine -> S-Adenosyl-L-homocysteine + H+ + Menaquinol 8 | cytosol | 2.1.1.163 | - | -
2S6HCC: 2 succinyl 6 hydroxy 2 4 cyclohexadiene 1 carboxylate synthase | 2-Oxoglutarate + H+ + Isochorismate <-> 2-Succinyl-6-hydroxy-2,4-cyclohexadiene-1-carboxylate + CO2 + Pyruvate | cytosol | 4.2.99.20, 2.2.1.9 | - | -
SUCBZS: O-succinylbenzoate-CoA synthase | 2-Succinyl-6-hydroxy-2,4-cyclohexadiene-1-carboxylate -> H2O + o-Succinylbenzoate | cytosol | 4.2.1.- | 1158506.3.1696.peg | -
SUCBZL: o-succinylbenzoate-CoA ligase | ATP + CoA + o-Succinylbenzoate -> AMP + Diphosphate + O-Succinylbenzoyl-CoA | cytosol | 6.2.1.26 | 1158506.3.1697.peg | -
DHNAS: 1,4-dihydroxy-2-naphthoyl-CoA synthase | H+ + O-Succinylbenzoyl-CoA -> 1,4-Dihydroxy-2-naphthoyl-CoA + H2O | cytosol | - | UES_RS08900 | -
NCOAH: 1,4-dihydroxy-2-naphthoyl-CoA hydrolase | 1,4-Dihydroxy-2-naphthoyl-CoA + H2O -> CoA + 1,4-Dihydroxy-2-naphthoate + H+ | cytosol | - | 1158506.3.848.peg | -
NPHS: naphthoate synthase | O-Succinylbenzoyl-CoA -> CoA + 1,4-Dihydroxy-2-naphthoate | cytosol | 4.1.3.36 | 1158506.3.947.peg | -
4HPL: 4-hydroxybenzoate:pyruvate ligase, reversible | 4-hydroxybenzoate + Pyruvate <-> chorismate | cytosol | - | - | -
ICHORS: isochorismate synthase | chorismate <-> Isochorismate | cytosol | 5.4.99.6 | 1158506.3.944.peg | -
SEPHCHS: 2-succinyl-5-enolpyruvyl-6-hydroxy-3-cyclohexene-1-carboxylic-acid synthase | 2-Oxoglutarate + H+ + Isochorismate -> 2-Succinyl-5-enolpyruvyl-6-hydroxy-3-cyclohexene-1-carboxylate + CO2 | cytosol | 2.2.1.9 | 1158506.3.945.peg | -
SHCHCS3: 2-succinyl-6-hydroxy-2,4-cyclohexadiene-1-carboxylate synthase | 2-Succinyl-5-enolpyruvyl-6-hydroxy-3-cyclohexene-1-carboxylate -> 2-Succinyl-6-hydroxy-2,4-cyclohexadiene-1-carboxylate + Pyruvate | cytosol | 4.2.99.20 | 1158506.3.946.peg or 1158506.3.1240.peg | -